# Methane metabolism - Klebsiella michiganensis HKOPL1
KEGG pathway koy00680
Organism: Klebsiella michiganensis HKOPL1 (Prokaryotes > Bacteria > Enterobacteria > Klebsiella)
Projected from a reference pathway through KEGG orthologs, so not all of it need apply to this organism.
Class: Metabolism > Energy metabolism

Methane is metabolized principally by methanotrophs and methanogens in the global carbon cycle. Methanotrophs consume methane as the only source of carbon, while methanogens produce methane as a metabolic byproduct. Methylotrophs, which are microorganisms that can obtain energy for growth by oxidizing one-carbon compounds, such as methanol and methane, are situated between methanotrophs and methanogens. Methanogens can obtain energy for growth by converting a limited number of substrates to methane under anaerobic conditions. Three types of methanogenic pathways are known: CO2 to methane, methanol to methane, and acetate to methane. Methanogens use 2-mercaptoethanesulfonate (CoM; coenzyme M) as the terminal methyl carrier in methanogenesis and have four enzymes for CoM biosynthesis. Coenzyme B-Coenzyme M heterodisulfide reductase (Hdr), requiring for the final reaction steps of methanogenic pathway, is divided into two types: cytoplasmic HdrABC in most methanogens and membrane-bound HdrED in Methanosarcina species. In methanotrophs and methyltrophs methane is oxidized to form formaldehyde, which is at the diverging point for further oxidation to CO2 for energy source and assimilation for biosynthesis. There are three pathways that convert formaldehyde to C2 or C3 compounds: serine pathway, ribulose monophosphate pathway, and xylulose monophosphate pathway. The first two pathways are found in prokaryotes and the third is found in yeast. As a special case of methylotrophs, various amines can be used as carbon sources in trimethylamine metabolism.

Serine biosynthesis, glycerate-3P => serine (module M00020, complete in this genome):
1) 3-Phospho-D-glycerate => 3-Phosphonooxypyruvate. 3-Phospho-D-glycerate + NAD+ <=> 3-Phosphonooxypyruvate + NADH + H+ (R01513, EC 1.1.1.95). Catalysed by D-3-phosphoglycerate dehydrogenase / 2-oxoglutarate reductase: J415_04610, J415_07255, J415_16610, J415_23465.
2) 3-Phosphonooxypyruvate => O-Phospho-L-serine. O-Phospho-L-serine + 2-Oxoglutarate <=> 3-Phosphonooxypyruvate + L-Glutamate (R04173, EC 2.6.1.52). Catalysed by phosphoserine aminotransferase: J415_21605.
3) O-Phospho-L-serine => L-Serine. O-Phospho-L-serine + H2O <=> L-Serine + Orthophosphate (R00582, EC 3.1.3.3). Catalysed by phosphoserine phosphatase: serB (J415_27400).

Formaldehyde assimilation, ribulose monophosphate pathway (module M00345, partly present):
1) D-Ribulose 5-phosphate + Formaldehyde => D-arabino-Hex-3-ulose 6-phosphate. Reaction R05338. No gene is listed for this step.
2) D-arabino-Hex-3-ulose 6-phosphate <=> D-Fructose 6-phosphate (R05339, EC 5.3.1.27). Catalysed by 6-phospho-3-hexuloisomerase: J415_13235.
3) D-Fructose 6-phosphate => D-Fructose 1,6-bisphosphate. ATP + D-Fructose 6-phosphate <=> ADP + D-Fructose 1,6-bisphosphate (R00756, EC 2.7.1.11). Catalysed by 6-phosphofructokinase 1: J415_02485, J415_02775; 6-phosphofructokinase 2: J415_14700.
4) D-Fructose 1,6-bisphosphate <=> D-Glyceraldehyde 3-phosphate. D-Fructose 1,6-bisphosphate <=> Glycerone phosphate + D-Glyceraldehyde 3-phosphate (R01068, EC 4.1.2.13). Catalysed by fructose-bisphosphate aldolase, class II: J415_02760, J415_03635, J415_03640, J415_07200; fructose-bisphosphate aldolase, class I: J415_12100.

Further reactions:
  Glycine => L-Serine. 5,10-Methylenetetrahydrofolate + Glycine + H2O <=> Tetrahydrofolate + L-Serine (R00945, EC 2.1.2.1). Catalysed by glycine hydroxymethyltransferase: glyA (J415_10035).
  2-Phospho-D-glycerate <=> Phosphoenolpyruvate. 2-Phospho-D-glycerate <=> Phosphoenolpyruvate + H2O (R00658, EC 4.2.1.11). Catalysed by enolase 1/2/3: eno (J415_08555).
  Phosphoenolpyruvate => Oxaloacetate. Orthophosphate + Oxaloacetate <=> H2O + Phosphoenolpyruvate + CO2 (R00345, EC 4.1.1.31). Catalysed by phosphoenolpyruvate carboxylase: J415_02385.
  Acetate <=> Acetyl phosphate. ATP + Acetate <=> ADP + Acetyl phosphate (R00315, EC 2.7.2.1). Catalysed by acetate kinase: J415_11190.
  Acetyl phosphate <=> Acetyl-CoA. Acetyl-CoA + Orthophosphate <=> CoA + Acetyl phosphate (R00230, EC 2.3.1.8). Catalysed by phosphate acetyltransferase: J415_11185.
  Acetate <=> Acetyl-CoA. ATP + Acetate + CoA <=> AMP + Diphosphate + Acetyl-CoA (R00235, EC 6.2.1.1). Catalysed by acetyl-CoA synthetase: J415_01280.
  D-Fructose 1,6-bisphosphate => D-Fructose 6-phosphate. D-Fructose 1,6-bisphosphate + H2O <=> D-Fructose 6-phosphate + Orthophosphate (R00762, EC 3.1.3.11). Catalysed by fructose-1,6-bisphosphatase II: glpX (J415_03735); fructose-1,6-bisphosphatase I: J415_00630.
  L-Serine => 5,10-Methylenetetrahydromethanopterin. L-Serine + 5,6,7,8-Tetrahydromethanopterin <=> 5,10-Methylenetetrahydromethanopterin + Glycine + H2O (R09099, EC 2.1.2.1). Catalysed by glycine hydroxymethyltransferase: glyA.
  2-Phospho-D-glycerate <=> 3-Phospho-D-glycerate (R01518, EC 5.4.2.11, 5.4.2.12). Catalysed by 2,3-bisphosphoglycerate-dependent phosphoglycerate mutase: gpmA (J415_22765); 2,3-bisphosphoglycerate-independent phosphoglycerate mutase: J415_03930; 2,3-bisphosphoglycerate-dependent phosphoglycerate mutase: J415_18300, J415_27365.
  Formate => CO2. Formate + NAD+ <=> H+ + CO2 + NADH (R00519, EC 1.17.1.9). Catalysed by formate dehydrogenase major subunit: J415_02790, J415_02795; formate dehydrogenase iron-sulfur subunit: J415_02800; formate dehydrogenase subunit gamma: J415_02805.
  CO2 => Formate. CO2 + Hydrogen <=> Formate (R12754, EC 1.17.98.5). Catalysed by formate dehydrogenase (hydrogenase) / hydrogen-dependent carbon dioxide reductase: J415_01260, J415_01265, J415_14320, J415_14325, J415_15105.
  Pyruvate => Phosphoenolpyruvate. ATP + Pyruvate + H2O <=> AMP + Phosphoenolpyruvate + Orthophosphate (R00199, EC 2.7.9.2). Catalysed by pyruvate, water dikinase: J415_14795.
  S-(Hydroxymethyl)glutathione => S-Formylglutathione. S-(Hydroxymethyl)glutathione + NAD+ <=> S-Formylglutathione + NADH + H+ (R06983, EC 1.1.1.284). Catalysed by S-(hydroxymethyl)glutathione dehydrogenase / alcohol dehydrogenase: J415_18030.

Compounds on the reference map, across all species:
CO2; Pyruvate; Acetyl-CoA; Acetate; Oxaloacetate; Glycine; Glyoxylate; Formate; L-Serine; Formaldehyde; Phosphoenolpyruvate; L-Tyrosine; D-Fructose 6-phosphate; Tetrahydrofolate; Glycerone phosphate; D-Glyceraldehyde 3-phosphate; Methanol; 5,10-Methylenetetrahydrofolate; (S)-Malate; Hydroxypyruvate; Glycerone; 3-Phospho-D-glycerate; D-Ribulose 5-phosphate; Methylamine; Acetyl phosphate; D-Xylulose 5-phosphate; CO; D-Glycerate; 2-Oxoadipate; D-Fructose 1,6-bisphosphate; Tyramine; Dimethylamine; Trimethylamine; Sulfoacetaldehyde; 2-Phospho-D-glycerate; Methanofuran; Coenzyme F420; Formylmethanofuran; O-Phospho-L-serine; S-Formylglutathione; N-Methyl-L-glutamate; Reduced coenzyme F420; Trimethylamine N-oxide; 5,6,7,8-Tetrahydromethanopterin; 5-Formyl-5,6,7,8-tetrahydromethanopterin; Methane; 3-Phosphonooxypyruvate; Coenzyme M; 2-(Methylthio)ethanesulfonate; 5,10-Methenyltetrahydromethanopterin; L-Malyl-CoA; 5,10-Methylenetetrahydromethanopterin; 5-Methyl-5,6,7,8-tetrahydromethanopterin; Coenzyme B; 5-Amino-6-(1-D-ribitylamino)uracil; Coenzyme M 7-mercaptoheptanoylthreonine-phosphate heterodisulfide; 3-Sulfopyruvate; D-arabino-Hex-3-ulose 6-phosphate; (2R)-O-Phospho-3-sulfolactate; (2R)-3-Sulfolactate; S-(Hydroxymethyl)glutathione; (R)-(Homo)2-citrate; 2-Oxopimelate; 2-Oxosuberate; 7-Oxoheptanoic acid; 7-Mercaptoheptanoic acid; 7-Mercaptoheptanoylthreonine; (-)-threo-Iso(homo)2-citrate; (R)-(Homo)3-citrate; (-)-threo-Iso(homo)3-citrate; 5-Methyl-H4SPT; Tetrahydrosarcinapterin; Coenzyme F420-3; Coenzyme F420-1; Coenzyme F420-0; 7,8-Didemethyl-8-hydroxy-5-deazariboflavin; (2S)-Lactyl-2-diphospho-5'-guanosine; (2S)-2-Phospholactate; cis-(Homo)2-aconitate; cis-(Homo)3-aconitate; gamma-Glutamyltyramine; (5-Formylfuran-3-yl)methyl phosphate; [5-(Aminomethyl)furan-3-yl]methyl phosphate; [5-(Aminomethyl)furan-3-yl]methyl diphosphate; (4-{4-[2-(gamma-L-Glutamylamino)ethyl]phenoxymethyl}furan-2-yl)methanamine; 5-Amino-5-(4-hydroxybenzyl)-6-(D-ribitylimino)-5,6-dihydrouracil; Dehydro coenzyme F420-0; Enolpyruvoyl-2-diphospho-5'-guanosine

Modules complete in this genome:
  Serine biosynthesis, glycerate-3P => serine (M00020)

Related pathways:
  Glycolysis / Gluconeogenesis; Pentose phosphate pathway; Glycine, serine and threonine metabolism; Lysine biosynthesis; Glyoxylate and dicarboxylate metabolism; Other carbon fixation pathways; Riboflavin metabolism; Folate biosynthesis; Nitrogen metabolism; Sulfur metabolism
